Pathway: Exopolysaccharide biosynthesis - Rhodococcus sp. JVH1
KEGG pathway rhoj00543
Organism: Rhodococcus sp. JVH1 (Prokaryotes > Bacteria > Actinomycetota > Rhodococcus)
Derived from the reference map by orthology, which does not show that the pathway is active here.
Only part of this genome's gene assignments is listed here.
Class: Metabolism > Glycan biosynthesis and metabolism

[Genes]
JVH1_29950: UDP-GlcNAc:undecaprenyl-phosphate/decaprenyl-phosphate GlcNAc-1-phosphate transferase [K02851; EC 2.7.8.33, 2.7.8.35]
